Calvin-Benson cycle (SMP0666925)

Organism: Pseudomonas aeruginosa
Category: Metabolite Pathway / Metabolic
Propagated by homology from SMP0389495

Description:
The Calvin-Benson cycle, also known as the reductive pentose phosphate cycle, is a central pathway for carbon fixation in bacteria, particularly in photoautotrophs and chemoautotrophs. This cycle enables bacteria to convert inorganic carbon dioxide (CO₂) into organic molecules, primarily glyceraldehyde-3-phosphate (G3P), which serves as a precursor for glucose and other essential cellular components. The cycle begins with the carboxylation of ribulose-1,5-bisphosphate (RuBP) by the enzyme ribulose-1,5-bisphosphate carboxylase/oxygenase (RuBisCO), producing two molecules of 3-phosphoglycerate (3-PGA). These molecules are then phosphorylated and reduced using ATP and NADPH, respectively, to generate G3P. Part of the G3P is used to regenerate RuBP through a series of reactions involving sugar phosphate intermediates, while the remainder can be directed toward biosynthesis pathways. The Calvin-Benson cycle is energetically demanding, requiring significant input of ATP and NADPH, often supplied by photosynthesis in phototrophic bacteria or oxidation of inorganic compounds in chemolithoautotrophs. This pathway is essential for autotrophic bacterial growth and plays a key role in global carbon cycling by converting atmospheric CO₂ into biomass, contributing to primary productivity in diverse ecosystems.